One subsystem of ecModel (SysBioChalmers/EnzymeConstrained_humanModels), a genome-scale metabolic model of Homo sapiens: 30 reactions and 9 genes.

- H+ [cytosol] + lanosterol [cytosol] + NADPH [cytosol] + 0.0016244 prot_Q15392 [extracellular] -> 24,25-dihydrolanosterol [cytosol] + NADP+ [cytosol]. (No1), encoded by DHCR24.
- 24,25-dihydrolanosterol [cytosol] + H+ [cytosol] + NADPH [cytosol] + O2 [cytosol] + 0.044092 prot_Q16850 [extracellular] -> 4,4-dimethyl-14alpha-hydroxymethyl-5alpha-cholesta-8-en-3beta-ol [cytosol] + H2O [cytosol] + NADP+ [cytosol]. (No1), encoded by CYP51A1.
- 4,4-dimethyl-14alpha-hydroxymethyl-5alpha-cholesta-8-en-3beta-ol [cytosol] + H+ [cytosol] + NADPH [cytosol] + O2 [cytosol] + 0.044092 prot_Q16850 [extracellular] -> 4,4-dimethyl-14alpha-formyl-5alpha-cholesta-8-en-3beta-ol [cytosol] + 2 H2O [cytosol] + NADP+ [cytosol]. (No1), encoded by CYP51A1.
- 4,4-dimethyl-14alpha-formyl-5alpha-cholesta-8-en-3beta-ol [cytosol] + H+ [cytosol] + NADPH [cytosol] + O2 [cytosol] + 0.044092 prot_Q16850 [extracellular] -> 4,4-dimethyl-5alpha-cholesta-8,14-dien-3-beta-ol [cytosol] + formate [cytosol] + H2O [cytosol] + NADP+ [cytosol]. (No1), encoded by CYP51A1.
- 4,4-dimethyl-5alpha-cholesta-8,14-dien-3-beta-ol + H+ + NADPH -> pmet_HMR_1540 in the cytosol. (arm), encoded by LBR or TM7SF2.
- 0.00429 prot_Q14739 [extracellular] + pmet_HMR_1540 [cytosol] -> 4,4-dimethyl-5alpha-cholesta-8-en-3-beta-ol [cytosol] + NADP+ [cytosol]. (No1), encoded by LBR.
- 4,4-dimethyl-5alpha-cholesta-8-en-3-beta-ol + H+ + NADPH + O2 -> pmet_HMR_1543 in the cytosol. (arm), encoded by MSMO1 or FAXDC2.
- 1.177e-05 prot_Q15800 [extracellular] + pmet_HMR_1543 [cytosol] -> 4alpha-hydroxymethyl-4beta-methyl-5alpha-cholesta-8-en-3beta-ol [cytosol] + H2O [cytosol] + NADP+ [cytosol]. (No1), encoded by MSMO1.
- 4alpha-hydroxymethyl-4beta-methyl-5alpha-cholesta-8-en-3beta-ol + H+ + NADPH + O2 -> pmet_HMR_1544 in the cytosol. (arm), encoded by MSMO1 or FAXDC2.
- 1.177e-05 prot_Q15800 [extracellular] + pmet_HMR_1544 [cytosol] -> 4alpha-formyl-4beta-methyl-5alpha-cholesta-8-en-3beta-ol [cytosol] + 2 H2O [cytosol] + NADP+ [cytosol]. (No1), encoded by MSMO1.
- 4alpha-formyl-4beta-methyl-5alpha-cholesta-8-en-3beta-ol + H+ + NADPH + O2 -> pmet_HMR_1545 in the cytosol. (arm), encoded by MSMO1 or FAXDC2.
- 1.177e-05 prot_Q15800 [extracellular] + pmet_HMR_1545 [cytosol] -> 4alpha-carboxy-4beta-methyl-5alpha-cholesta-8-en-3beta-ol [cytosol] + H2O [cytosol] + NADP+ [cytosol]. (No1), encoded by MSMO1.
- 4alpha-carboxy-4beta-methyl-5alpha-cholesta-8-en-3beta-ol [cytosol] + NADP+ [cytosol] + 1.1067e-06 prot_Q15738 [extracellular] -> 4alpha-methyl-5alpha-cholesta-8-en-3-one [cytosol] + CO2 [cytosol] + H+ [cytosol] + NADPH [cytosol]. (No1), encoded by NSDHL.
- 4alpha-methyl-5alpha-cholesta-8-en-3-one [cytosol] + H+ [cytosol] + NADPH [cytosol] + 0.00038052 prot_P56937 [extracellular] -> 4alpha-methyl-cholesta-8-enol [cytosol] + NADP+ [cytosol]. (No1), encoded by HSD17B7.
- 4alpha-methyl-cholesta-8-enol + H+ + NADPH + O2 -> pmet_HMR_1548 in the cytosol. (arm), encoded by MSMO1 or FAXDC2.
- 1.177e-05 prot_Q15800 [extracellular] + pmet_HMR_1548 [cytosol] -> 4alpha-hydroxymethyl-5alpha-cholesta-8-en-3beta-ol [cytosol] + H2O [cytosol] + NADP+ [cytosol]. (No1), encoded by MSMO1.
- 4alpha-hydroxymethyl-5alpha-cholesta-8-en-3beta-ol + H+ + NADPH + O2 -> pmet_HMR_1549 in the cytosol. (arm), encoded by MSMO1 or FAXDC2.
- 1.177e-05 prot_Q15800 [extracellular] + pmet_HMR_1549 [cytosol] -> 4alpha-formyl-5alpha-cholesta-8-en-3beta-ol [cytosol] + 2 H2O [cytosol] + NADP+ [cytosol]. (No1), encoded by MSMO1.
- 4alpha-formyl-5alpha-cholesta-8-en-3beta-ol + H+ + NADPH + O2 -> pmet_HMR_1550 in the cytosol. (arm), encoded by MSMO1 or FAXDC2.
- 1.177e-05 prot_Q15800 [extracellular] + pmet_HMR_1550 [cytosol] -> 4alpha-carboxy-5alpha-cholesta-8-en-3beta-ol [cytosol] + H2O [cytosol] + NADP+ [cytosol]. (No1), encoded by MSMO1.
- 4alpha-carboxy-5alpha-cholesta-8-en-3beta-ol [cytosol] + NADP+ [cytosol] + 1.1067e-06 prot_Q15738 [extracellular] -> 5alpha-cholesta-8-en-3-one [cytosol] + CO2 [cytosol] + H+ [cytosol] + NADPH [cytosol]. (No1), encoded by NSDHL.
- 5alpha-cholesta-8-en-3-one [cytosol] + H+ [cytosol] + NADPH [cytosol] + 0.00038052 prot_P56937 [extracellular] -> cholestenol [cytosol] + NADP+ [cytosol]. (No1), encoded by HSD17B7.
- cholestenol [cytosol] + 0.00065669 prot_Q15125 [extracellular] -> lathosterol [cytosol]. (No1), encoded by EBP.
- 1.177e-05 prot_Q96IV6 [extracellular] + pmet_HMR_1550 [cytosol] -> 4alpha-carboxy-5alpha-cholesta-8-en-3beta-ol [cytosol] + H2O [cytosol] + NADP+ [cytosol]. (No2), encoded by FAXDC2.
- 1.177e-05 prot_Q96IV6 [extracellular] + pmet_HMR_1549 [cytosol] -> 4alpha-formyl-5alpha-cholesta-8-en-3beta-ol [cytosol] + 2 H2O [cytosol] + NADP+ [cytosol]. (No2), encoded by FAXDC2.
- 1.177e-05 prot_Q96IV6 [extracellular] + pmet_HMR_1548 [cytosol] -> 4alpha-hydroxymethyl-5alpha-cholesta-8-en-3beta-ol [cytosol] + H2O [cytosol] + NADP+ [cytosol]. (No2), encoded by FAXDC2.
- 1.177e-05 prot_Q96IV6 [extracellular] + pmet_HMR_1545 [cytosol] -> 4alpha-carboxy-4beta-methyl-5alpha-cholesta-8-en-3beta-ol [cytosol] + H2O [cytosol] + NADP+ [cytosol]. (No2), encoded by FAXDC2.
- 1.177e-05 prot_Q96IV6 [extracellular] + pmet_HMR_1544 [cytosol] -> 4alpha-formyl-4beta-methyl-5alpha-cholesta-8-en-3beta-ol [cytosol] + 2 H2O [cytosol] + NADP+ [cytosol]. (No2), encoded by FAXDC2.
- 1.177e-05 prot_Q96IV6 [extracellular] + pmet_HMR_1543 [cytosol] -> 4alpha-hydroxymethyl-4beta-methyl-5alpha-cholesta-8-en-3beta-ol [cytosol] + H2O [cytosol] + NADP+ [cytosol]. (No2), encoded by FAXDC2.
- 0.00429 prot_O76062 [extracellular] + pmet_HMR_1540 [cytosol] -> 4,4-dimethyl-5alpha-cholesta-8-en-3-beta-ol [cytosol] + NADP+ [cytosol]. (No2), encoded by TM7SF2.

Genes: DHCR24, CYP51A1, LBR, TM7SF2, MSMO1, FAXDC2, NSDHL, HSD17B7, EBP

Subsystem: Cholesterol biosynthesis 3  (Kandustch-Russell pathway)